NAD biosynthesis from 2-amino-3-carboxymuconate semialdehyde in an organism or community that the file does not name
Subsystem of sf301 (PaulineGHG/aucomana), a genome-scale metabolic model of an organism or community that the file does not name. It holds 3 reactions and 3 genes.

1. quinolinate phosphoribosyltransferase
   5-phospho-α-D-ribose 1-diphosphate + quinolinate + 2 H+ -> CO2 + β-nicotinate D-ribonucleotide + diphosphate  (cytosol)
   Genes: SF0106

2. ATP:nicotinamide-nucleotide adenylyltransferase
   β-nicotinate D-ribonucleotide + ATP + H+ -> nicotinate adenine dinucleotide + diphosphate  (cytosol)
   Genes: SF0642

3. NAD synthetase
   ATP + L-glutamine + nicotinate adenine dinucleotide + H2O -> H+ + L-glutamate + AMP + diphosphate + NAD+  (cytosol)
   Genes: SF1486